One subsystem of SRR9275340.asm1 (Gibbons-Lab/2021_microbiome_course_data), a genome-scale metabolic model of an organism or community that the file does not name: 5 reactions and 3 genes.
The model file names no subsystems; reactions are grouped by the subsystem or pathway that their identifiers have in BiGG, VMH, KEGG or MetaCyc, so a group may be only a fragment of its pathway.

- ATP + Beta D-Galactose → ADP + D-Galactose 6-phosphate + H+ in the cytosol. A6PAG2, no gene assigned.
- ATP + Beta-D-fructose → ADP + D-Fructose 6-phosphate + H+ in the cytosol. ABFPT2, no gene assigned.
- D-Fructose 1-phosphate ⇌ Dihydroxyacetone phosphate + D-Glyceraldehyde in the cytosol. D Fructose 1 phosphate D glyceraldehyde 3 phosphate lyase (EC 4.1.2.13), encoded by k141_141_71.
- GTP + H+ + D-Mannose 1-phosphate → GDP-D-mannose + Diphosphate in the cytosol. Mannose 1 phosphate guanylyltransferase (EC 2.7.7.13), encoded by k141_72_114.
- Nicotinamide adenine dinucleotide + D-Sorbitol → D-Fructose + H+ + Nicotinamide adenine dinucleotide - reduced in the cytosol. D sorbitol dehydrogenase  D fructose producing (EC 1.1.1.14, 1.1.1.15), encoded by k141_141_315.

Subsystem: Fructose and mannose metabolism